Starch and sucrose metabolism in an organism or community that the file does not name
Subsystem of bin.7.orig (franciscozorrilla/metaGEM), a genome-scale metabolic model of an organism or community that the file does not name. It holds 4 reactions and 3 genes.
The model file names no subsystems; reactions are grouped by the subsystem or pathway that their identifiers have in BiGG, VMH, KEGG or MetaCyc, so a group may be only a fragment of its pathway.

1. Beta-glucosidase, EC 3.2.1.74
   H2O + Cellobiose -> 2 D-Glucose  (cytosol)
   Genes: NODE_4242_length_1521_cov_2_886085

2. Beta-fructofuranosidase
   H2O + Alpha,alpha'-Trehalose 6-phosphate -> D-Fructose + D-Glucose 6-phosphate  (cytosol)
   Genes: NODE_3804_length_1614_cov_3_042335

3. Maltose 6  phosphate glucosidase, EC 3.2.1.122
   H2O + Maltose 6'-phosphate -> D-Glucose 6-phosphate + D-Glucose  (cytosol)
   Genes: NODE_3804_length_1614_cov_3_042335

4. Alpha glucosidase, EC 3.2.1.20
   H2O + Maltose -> 2 D-Glucose  (cytosol)
   Genes: NODE_3730_length_1633_cov_2_824461

Genes: NODE_4242_length_1521_cov_2_886085, NODE_3804_length_1614_cov_3_042335, NODE_3730_length_1633_cov_2_824461